One subsystem of 1295140.4 (emmamglass/PATHGENN), a genome-scale metabolic model of Haemophilus influenzae CGSHiCZ412602: 7 reactions and 13 genes.
The model file names no subsystems; reactions are grouped by the subsystem or pathway that their identifiers have in BiGG, VMH, KEGG or MetaCyc, so a group may be only a fragment of its pathway.
Gene identifiers with a prefix, such as hit:NTHI0998, appear to be sequence matches in KEGG and can belong to other species.

1. Complex_II, EC 1.3.5.1
   Succinate + Q <-> Fumarate + QH2  (cytosol)
   Genes: hit:NTHI0998 or hik:HifGL_000508 or hin:HI0834 or lhk:LHK_02418 or hpr:PARA_05120 or caba:SBC2_75270 or hia:H733_1612

2. Fumarate Hydratase, EC 4.2.1.2
   L-Malate <-> H2O + Fumarate  (cytosol)
   Genes: hia:H733_1056

3. Malate Dehydrogenase (Nad), EC 1.1.1.299, 1.1.1.37
   L-Malate + NAD <-> NADH + Oxaloacetate + H+  (cytosol)
   Genes: hia:H733_1245

4. Succinate Thiokinase, EC 6.2.1.5
   ATP + CoA + Succinate <-> ADP + Phosphate + Succinyl-CoA  (cytosol)
   Genes: hia:H733_1258 or hia:H733_1259

5. 2-oxoacid dehydrogenase family protein, EC 2.3.1.61
   Succinyl-CoA + Dihydrolipoamide-E <-> S-Succinyldihydrolipoamide-E + CoA  (cytosol)
   Genes: hia:H733_0823

6. 2-oxoglutarate dehydrogenase E1 component, putative / oxoglutarate decarboxylase, putative / alpha-ketoglutaric dehydrogenase, putative, EC 1.2.4.2
   3-Carboxy-1-hydroxypropyl-ThPP + Enzyme N6-(lipoyl)lysine <-> TPP + S-Succinyldihydrolipoamide-E  (cytosol)
   Genes: hia:H733_0822

7. 2-Oxoglutarate Dehydrogenase E1 Component, Putative / Oxoglutarate Decarboxylase, Putative / Alpha-Ketoglutaric Dehydrogenase, Putative, EC 1.2.4.2
   2-Oxoglutarate + TPP + H+ -> 3-Carboxy-1-hydroxypropyl-ThPP + CO2  (cytosol)
   Genes: hia:H733_0822

Subsystem: Citrate cycle (TCA cycle)